2576376.3 (emmamglass/Bacterial_Pathogens_GENRE_Database): Exchange and demand reactions
Organism: Streptococcus sp. 1643
39 reactions.

Boundary reactions, extracellular, both ways: Dethiobiotin; K+; Mg; Mn2+; Tetrathionate; FADH2; Na+; LL-2,6-Diaminopimelate; Ca2+; L-Histidine; Co3+; TPP; H+; Phosphate; methymenaquinol 7; L-Alanine; L-Arginine; L-Asparagine; L-Aspartate; L-Cysteine; L-Glutamine; L-Glutamate; Glycine; L-Isoleucine; L-Leucine; L-Lysine; L-Methionine; L-Phenylalanine; L-Proline; L-Serine; L-Threonine; L-Tryptophan; L-Tyrosine; L-Valine; D-Glucose; Co2+; Fe2+; Cl-.
Boundary reactions, cytosol, leaves the system: Biomass.